One subsystem of filtered-Reactions.tbl (DriesClose/Validation-PaRMMoSaHN), a genome-scale metabolic model of an organism or community that the file does not name: 9 reactions and 3 genes.

- H+ + Octanoyl-ACP + Malonyl-acyl-carrierprotein- → CO2 + 3-oxodecanoyl-acp + ACP in the cytosol. Octanoyl-[acyl-carrier protein]:malonyl-[acyl-carrier-protein] C-acyltransferase (decarboxylating) (EC 2.3.1.179, 2.3.1.41), encoded by NOEMGP_14415 or NOEMGP_14430 or NOEMGP_14440.
- Acetyl-CoA + ACP ⇌ CoA + Acetyl-ACP in the cytosol. acetyl-CoA:[acyl-carrier-protein] S-acetyltransferase (EC 2.3.1.180), encoded by NOEMGP_14415 or NOEMGP_14430.
- H+ + Malonyl-acyl-carrierprotein- + Acetyl-ACP → CO2 + Acetoacetyl-ACP + ACP in the cytosol. Acyl-[acyl-carrier-protein]:malonyl-[acyl-carrier-protein] C-acyltransferase (decarboxylating) (EC 2.3.1.179, 2.3.1.41), encoded by NOEMGP_14415 or NOEMGP_14430 or NOEMGP_14440.
- Malonyl-CoA + ACP → CoA + Malonyl-acyl-carrierprotein- in the cytosol. Malonyl-CoA:[acyl-carrier-protein] S-malonyltransferase (EC 2.3.1.39), encoded by NOEMGP_14430.
- H+ + Myristoyl-ACP + Malonyl-acyl-carrierprotein- → CO2 + 3-oxohexadecanoyl-acp + ACP in the cytosol. Tetradecanoyl-[acyl-carrier protein]:malonyl-[acyl-carrier-protein] C-acyltransferase (decarboxylating) (EC 2.3.1.179, 2.3.1.41), encoded by NOEMGP_14415 or NOEMGP_14430 or NOEMGP_14440.
- H+ + Dodecanoyl-ACP + Malonyl-acyl-carrierprotein- → CO2 + 3-oxotetradecanoyl-acp + ACP in the cytosol. dodecanoyl-[acyl-carrier-protein]:malonyl-[acyl-carrier-protein] C-acyltransferase (decarboxylating) (EC 2.3.1.179, 2.3.1.41), encoded by NOEMGP_14415 or NOEMGP_14430 or NOEMGP_14440.
- H+ + Butyryl-ACP + Malonyl-acyl-carrierprotein- → CO2 + 3-Oxohexanoyl-[acp] + ACP in the cytosol. butyryl-[acyl-carrier protein]:malonyl-[acyl-carrier-protein] C-acyltransferase (decarboxylating) (EC 2.3.1.179, 2.3.1.41), encoded by NOEMGP_14415 or NOEMGP_14430 or NOEMGP_14440.
- H+ + Decanoyl-ACP + Malonyl-acyl-carrierprotein- → CO2 + 3-oxododecanoyl-acp + ACP in the cytosol. Decanoyl-[acyl-carrier protein]:malonyl-[acyl-carrier-protein] C-acyltransferase (decarboxylating) (EC 2.3.1.179, 2.3.1.41), encoded by NOEMGP_14415 or NOEMGP_14430 or NOEMGP_14440.
- H+ + Hexanoyl-ACP + Malonyl-acyl-carrierprotein- → CO2 + 3-oxooctanoyl-acp + ACP in the cytosol. hexanoyl-[acyl-carrier protein]:malonyl-[acyl-carrier-protein] C-acyltransferase (decarboxylating) (EC 2.3.1.179, 2.3.1.41), encoded by NOEMGP_14415 or NOEMGP_14430 or NOEMGP_14440.

Subsystem: PWY66-429